247156.8 (emmamglass/ProbioticsAndWomensHealth): Terpenoid backbone biosynthesis
Organism: Nocardia farcinica IFM 10152
17 reactions and 18 genes.
The model file names no subsystems; reactions are grouped by the subsystem or pathway that their identifiers have in BiGG, VMH, KEGG or MetaCyc, so a group may be only a fragment of its pathway.
Identifiers like nfa:NFA_4370 are KEGG genes, often of other species, which seem to stand in for this genome's matching genes.

1. 2-C-methyl-D-erythritol 2,4-cyclodiphosphate synthase, EC 4.6.1.12
   2-C-methyl-D-erythritol2-4-cyclodiphosphate + CMP => 2-phospho-4--cytidine5-diphospho-2-C-methyl-D-erythritol  (cytosol)
   Genes: nfa:NFA_4370

2. Cdp-Me Kinase, EC 2.7.1.148
   4--cytidine5-diphospho-2-C-methyl-D-erythritol + ATP <=> ADP + H+ + 2-phospho-4--cytidine5-diphospho-2-C-methyl-D-erythritol  (cytosol)
   Genes: nfa:NFA_49010 or rgl:CS053_13765

3. 1-Deoxy-D-xylulose-5-phosphate isomeroreductase, EC 1.1.1.267
   2-C-methyl-D-erythritol4-phosphate + NADP <=> 1-deoxy-D-xylulose5-phosphate + NADPH + H+  (cytosol)
   Genes: nfa:NFA_41200

4. (E)-4-hydroxy-3-methylbut-2-en-1-yl-diphosphate:oxidized ferredoxin, EC 1.17.7.1
   2 H+ + 2-C-methyl-D-erythritol2-4-cyclodiphosphate + 2 Reducedferredoxin <=> H2O + 1-Hydroxy-2-methyl-2-butenyl 4-diphosphate + 2 Oxidizedferredoxin  (cytosol)
   Genes: nfa:NFA_41180

5. (E)-4-hydroxy-3-methylbut-2-en-1-yl diphosphate reductase, EC 1.17.1.2
   1-Hydroxy-2-methyl-2-butenyl 4-diphosphate + NADH + H+ => H2O + NAD + DMAPP  (cytosol)
   Genes: nfa:NFA_47950 or mtho:MOTHE_c13140

6. (2E,6E)-farnesyl diphosphate synthetase, EC 2.5.1.1
   DMAPP + Isopentenyldiphosphate => PPi + H+ + Geranyldiphosphate  (cytosol)
   Genes: nfa:NFA_44000 or nfa:NFA_17390

7. (2E,6E)-farnesyl diphosphate synthase, EC 2.5.1.10
   Isopentenyldiphosphate + Geranyldiphosphate => Farnesyldiphosphate + PPi + H+  (cytosol)
   Genes: nfa:NFA_44000 or nfa:NFA_17390

8. Trans,Trans-Farnesyl-Diphosphate:Isopentenyl-Diphosphate Farnesyltranstransferase, EC 2.5.1.29
   Isopentenyldiphosphate + Farnesyldiphosphate => Geranylgeranyl diphosphate + PPi + H+  (cytosol)
   Genes: nfa:NFA_44000 or nfa:NFA_17390

9. Heppp Synthase, EC 2.5.1.30
   4 Isopentenyldiphosphate + Farnesyldiphosphate => all-trans-Heptaprenyl diphosphate + 4 PPi + 4 H+  (cytosol)
   Genes: nfa:NFA_51220 or nfr:ERS450000_01895

10. Z-farnesyl diphosphate synthase, EC 2.5.1.68
   Isopentenyldiphosphate + Geranyldiphosphate => (2Z,6E)-Farnesyl diphosphate + PPi + H+  (cytosol)
   Genes: nfa:NFA_48180

11. Isopentenylpyrophosphate Isomerase, EC 5.3.3.2
   Isopentenyldiphosphate <=> DMAPP  (cytosol)
   Genes: nfa:NFA_22100 or nfr:ERS450000_02131

12. (E)-4-hydroxy-3-methylbut-2-en-1-yl diphosphate reductase, EC 1.17.1.2
   NADPH + H+ + 1-Hydroxy-2-methyl-2-butenyl 4-diphosphate => H2O + NADP + Isopentenyldiphosphate  (cytosol)
   Genes: nfa:NFA_47950 or mtho:MOTHE_c13140

13. Di-Trans,Poly-Cis-Decaprenyl-Diphosphate:Isopentenyl-Diphosphate, EC 2.5.1.31
   trans,trans,cis-Geranylgeranyl diphosphate + 7 Isopentenyldiphosphate => 7 PPi + 7 H+ + Bactoprenyl diphosphate  (cytosol)
   Genes: nfr:ERS450000_02666

14. (R)-Mevalonate:NADP+ oxidoreductase (CoA acylating), EC 1.1.1.34
   Mevalonic acid + 2 NADP + CoA <=> 2 NADPH + 2 H+ + HMG-CoA  (cytosol)
   Genes: nfa:NFA_22110

15. ATP:(R)-mevalonate 5-phosphotransferase, EC 2.7.1.36
   ATP + Mevalonic acid <=> 5-phosphomevalonate + ADP + H+  (cytosol)

16. Atp:(R)-5-Phosphomevalonate Phosphotransferase, EC 2.7.4.2
   5-phosphomevalonate + ATP + H+ <=> 5-diphosphomevalonate + ADP  (cytosol)
   Genes: nfa:NFA_22090

17. Atp:(R)-5-Diphosphomevalonate Carboxy-Lyase (Adding Atp; Isopentenyl-Diphosphate-Forming), EC 4.1.1.33
   5-diphosphomevalonate + ATP => Isopentenyldiphosphate + ADP + Phosphate + CO2  (cytosol)
   Genes: nfa:NFA_22080

Genes: nfa:NFA_44000, nfa:NFA_17390, nfa:NFA_4370, nfa:NFA_51220, nfr:ERS450000_01895, nfr:ERS450000_02666, nfa:NFA_22090, nfa:NFA_22080, nfa:NFA_41200, nfa:NFA_47950, mtho:MOTHE_c13140, nfa:NFA_41180, nfa:NFA_22110, nfa:NFA_49010, rgl:CS053_13765, nfa:NFA_22100, nfr:ERS450000_02131, nfa:NFA_48180